Anaplerotic reactions in Saccharomyces cerevisiae S288C
Subsystem of iFF708 (Sophlechim/Modelagem-in-silico-de-plataformas-microbianas-em-escala-gen-mica), a genome-scale metabolic model of Saccharomyces cerevisiae S288C. It holds 9 reactions and 9 genes.

- malate_C4H6O5 + NADP(+)_C21H28N7O17P3 → CO2_CO2 + NADPH_C21H30N7O17P3 + pyruvate_C3H4O3 in the mitochondrion. NAD-dependent malic enzyme, mitochondrial (EC 1.1.1.38), encoded by MAE1.
- beta-D-fructofuranose 1,6-bisphosphate_C6H14O12P2 → phosphate_H3O4P + beta-D-fructofuranose 6-phosphate_C6H13O9P in the cytosol. Fructose-1,6-bisphosphatase (EC 3.1.3.11), encoded by FBP1.
- isocitrate_C6H8O7 → succinate_C4H6O4 + glyoxylate_C2H2O3 in the cytosol. Isocitrate lyase (EC 4.1.3.1), encoded by ICL1.
- acetyl-CoA_C23H38N7O17P3S + glyoxylate_C2H2O3 → malate_C4H6O5 + coenzyme A_C21H36N7O16P3S in the cytosol. Malate synthase 1, glyoxysomal (EC 2.3.3.9), encoded by MLS1.
- acetyl-CoA_C23H38N7O17P3S + glyoxylate_C2H2O3 → malate_C4H6O5 + coenzyme A_C21H36N7O16P3S in the cytosol. Malate synthase 2, glyoxysomal (EC 2.3.3.9), encoded by DAL7.
- isocitrate_C6H8O7 → succinate_C4H6O4 + glyoxylate_C2H2O3 in the cytosol. Mitochondrial 2-methylisocitrate lyase (EC 4.1.3.30), encoded by ICL2.
- pyruvate_C3H4O3 + ATP_C10H16N5O13P3 + CO2_CO2 → phosphate_H3O4P + oxaloacetate_C4H4O5 + ADP_C10H15N5O10P2 in the cytosol. Pyruvate carboxylase 2 (EC 6.4.1.1), encoded by PYC2.
- oxaloacetate_C4H4O5 + ATP_C10H16N5O13P3 → phosphoenolpyruvate_C3H5O6P + ADP_C10H15N5O10P2 + CO2_CO2 in the cytosol. Phosphoenolpyruvate carboxykinase [ATP] (EC 4.1.1.49), encoded by PCK1.
- pyruvate_C3H4O3 + ATP_C10H16N5O13P3 + CO2_CO2 → phosphate_H3O4P + oxaloacetate_C4H4O5 + ADP_C10H15N5O10P2 in the cytosol. Pyruvate carboxylase 1 (EC 6.4.1.1), encoded by PYC1.

Genes: MAE1, MLS1, DAL7, FBP1, ICL1, ICL2, PYC2, PYC1, PCK1